Pathway: Caprolactam degradation - Leisingera sp. M523
KEGG pathway leim00930
Organism: Leisingera sp. M523 (Prokaryotes > Bacteria > Alphaproteobacteria > Leisingera)
The steps and any description are KEGG's general ones. This genome's genes are matched to them by orthology.
Class: Metabolism > Xenobiotics biodegradation and metabolism

## Reactions
5-Carboxy-2-pentenoyl-CoA => (3S)-3-Hydroxyadipyl-CoA. 5-Carboxy-2-pentenoyl-CoA + H2O <=> (3S)-3-Hydroxyadipyl-CoA (R06942, EC 4.2.1.17). Catalysed by 3-hydroxyacyl-CoA dehydrogenase / enoyl-CoA hydratase / 3-hydroxybutyryl-CoA epimerase: K3557_10015.
(3S)-3-Hydroxyadipyl-CoA => 3-Oxoadipyl-CoA. (3S)-3-Hydroxyadipyl-CoA + NAD+ <=> 3-Oxoadipyl-CoA + NADH + H+ (R06941, EC 1.1.1.35). Catalysed by 3-hydroxyacyl-CoA dehydrogenase / enoyl-CoA hydratase / 3-hydroxybutyryl-CoA epimerase: K3557_10015.
Cyclohexane => Cyclohexanol. Cyclohexane + Oxygen + NADH + H+ <=> Cyclohexanol + NAD+ + H2O (R06945, EC 1.14.15.3). Catalysed by alkane 1-monooxygenase: K3557_19535.
